One subsystem of Lactobacillus delbrueckii subsp. lactis strain CNRZ327 (Tjmoutinho/Lactobacillus), a genome-scale metabolic model of Lactobacillus delbrueckii subsp. lactis: 4 reactions and 3 genes.
The model file names no subsystems; reactions are grouped by the subsystem or pathway that their identifiers have in BiGG, VMH, KEGG or MetaCyc, so a group may be only a fragment of its pathway.

- Palmitoyl-CoA + Retinol ⇌ CoA + Retinol palmitate in the cytosol. Palmitoyl-CoA:retinol O-acyltransferase (EC 2.3.1.76), encoded by 29397_._12_._peg_._767.
- Retinol + Acyl-CoA ⇌ CoA + H+ + Retinyl ester in the cytosol. Acyl-CoA:retinol O-acyltransferase (EC 2.3.1.76), encoded by 29397_._12_._peg_._767.
- NAD + Retinol ⇌ NADH + H+ + Retinal in the cytosol. Retinol:NAD+ oxidoreductase (EC 1.1.1.1, 1.1.1.105), encoded by 29397_._12_._peg_._1037 or 29397_._12_._peg_._1741.
- Palmitoyl-CoA + 11-cis-Retinol ⇌ CoA + 11-cis-Retinyl palmitate in the cytosol. Palmitoyl-CoA:retinol O-acyltransferase (EC 2.3.1.76), encoded by 29397_._12_._peg_._767.

Subsystem: Retinol metabolism